Protein degradation in Homo sapiens
Subsystem of MDAMB_231 (SysBioChalmers/EnzymeConstrained_humanModels), a genome-scale metabolic model of Homo sapiens. It holds 8 reactions and 16 genes.

1. HMR_5261
   antichymotrypsin + 211 ATP + 211 H2O -> 211 ADP + 34 alanine + 16 arginine + 19 asparagine + 25 aspartate + 3 cysteine + 29 glutamate + 17 glutamine + 16 glycine + 9 histidine + 20 isoleucine + 59 leucine + 26 lysine + 14 methionine + 25 phenylalanine + 211 Pi + 16 proline + 30 serine + 29 threonine + 3 tryptophan + 9 tyrosine + 24 valine  (lysosome)
   Genes: CTSA or LGMN or CTSZ or CTSH or CTSC or CTSD or CTSL or CTSV or CTSK or CTSS or CTSB or TPP1 or CTSF or CTSO

2. HMR_5263
   antitrypsin + 209 ATP + 209 H2O -> 209 ADP + 26 alanine + 7 arginine + 19 asparagine + 24 aspartate + 3 cysteine + 32 glutamate + 18 glutamine + 24 glycine + 13 histidine + 20 isoleucine + 51 leucine + 34 lysine + 10 methionine + 27 phenylalanine + 209 Pi + 19 proline + 25 serine + 30 threonine + 3 tryptophan + 6 tyrosine + 27 valine  (lysosome)
   Genes: CTSA or LGMN or CTSZ or CTSH or CTSC or CTSD or CTSL or CTSV or CTSK or CTSS or CTSB or TPP1 or CTSF or CTSO

3. HMR_5267
   43 ATP + 43 H2O + mitoApo-[ACP] -> 43 ADP + 3 alanine + arginine + asparagine + 13 aspartate + cysteine + 9 glutamate + 3 glutamine + 3 glycine + histidine + 8 isoleucine + 10 leucine + 7 lysine + 5 methionine + 3 phenylalanine + 43 Pi + 5 proline + 3 serine + threonine + 4 tyrosine + 6 valine  (mitochondria)

4. HMR_5282
   apoE + 158 ATP + 158 H2O -> 158 ADP + 39 alanine + 34 arginine + asparagine + 11 aspartate + 2 cysteine + 40 glutamate + 32 glutamine + 18 glycine + 2 histidine + 2 isoleucine + 41 leucine + 13 lysine + 8 methionine + 4 phenylalanine + 158 Pi + 8 proline + 14 serine + 12 threonine + 8 tryptophan + 4 tyrosine + 24 valine  (lysosome)
   Genes: CTSA or LGMN or CTSZ or CTSH or CTSC or CTSD or CTSL or CTSV or CTSK or CTSS or CTSB or TPP1 or CTSF or CTSO

5. HMR_5284
   apoA1 + 133 ATP + 133 H2O -> 133 ADP + 23 alanine + 17 arginine + 5 asparagine + 16 aspartate + 30 glutamate + 19 glutamine + 11 glycine + 6 histidine + 41 leucine + 22 lysine + 4 methionine + 8 phenylalanine + 133 Pi + 10 proline + 16 serine + 12 threonine + 5 tryptophan + 7 tyrosine + 15 valine  (lysosome)
   Genes: CTSA or LGMN or CTSZ or CTSH or CTSC or CTSD or CTSL or CTSV or CTSK or CTSS or CTSB or TPP1 or CTSF or CTSO

6. HMR_5285
   142 ATP + 142 H2O + STAR -> 142 ADP + 21 alanine + 20 arginine + 11 asparagine + 10 aspartate + 5 cysteine + 22 glutamate + 17 glutamine + 21 glycine + 6 histidine + 10 isoleucine + 31 leucine + 19 lysine + 12 methionine + 6 phenylalanine + 142 Pi + 12 proline + 20 serine + 12 threonine + 5 tryptophan + 4 tyrosine + 21 valine  (lysosome)
   Genes: CTSA or LGMN or CTSZ or CTSH or CTSC or CTSD or CTSL or CTSV or CTSK or CTSS or CTSB or TPP1 or CTSF or CTSO

7. HMR_5286
   96 ATP + GM2A + 96 H2O -> 96 ADP + 10 alanine + 4 arginine + 3 asparagine + 9 aspartate + 8 cysteine + 11 glutamate + 4 glutamine + 13 glycine + 3 histidine + 12 isoleucine + 28 leucine + 11 lysine + 4 methionine + 5 phenylalanine + 96 Pi + 19 proline + 20 serine + 10 threonine + 3 tryptophan + 4 tyrosine + 12 valine  (lysosome)
   Genes: CTSA or LGMN or CTSZ or CTSH or CTSC or CTSD or CTSL or CTSV or CTSK or CTSS or CTSB or TPP1 or CTSF or CTSO

8. HMR_5288, EC 4.2.1.134
   175 ATP + glycogenin + 175 H2O -> 175 ADP + 22 alanine + 12 arginine + 12 asparagine + 26 aspartate + 6 cysteine + 15 glutamate + 14 glutamine + 18 glycine + 9 histidine + 12 isoleucine + 39 leucine + 18 lysine + 8 methionine + 20 phenylalanine + 175 Pi + 15 proline + 31 serine + 25 threonine + 7 tryptophan + 13 tyrosine + 28 valine  (cytosol)
   Genes: HACD1 or HACD2
   Evidence: PMID 10395894, 10721716, 15489334, 8602861, 8661012

Genes: CTSA, LGMN, CTSZ, CTSH, CTSC, CTSD, CTSL, CTSV, CTSK, CTSS, CTSB, TPP1, CTSF, CTSO, HACD1, HACD2